One subsystem of 1261067.4 (emmamglass/Gardnerella_Pangenome), a genome-scale metabolic model of Gardnerella vaginalis JCP8151A: 8 reactions and 11 genes.
The model file names no subsystems; reactions are grouped by the subsystem or pathway that their identifiers have in BiGG, VMH, KEGG or MetaCyc, so a group may be only a fragment of its pathway.
Gene identifiers with a prefix, such as asol:BEN76_03690, appear to be sequence matches in KEGG and can belong to other species.

1. [Poly-N-Acetyl-D-Glucosaminyl-(1->4)-(N-Acetyl-D-Muramoylpentapeptide)]-Diphosphoundecaprenol:[N-Acetyl-D-Glucosaminyl-(1->4)-N-Acetyl-D-Muramoylpentapeptide]-Diphosphoundecaprenol Polysaccharidetransferase, EC 2.4.1.129
   Bactoprenyl diphosphate → Undecaprenyl-diphospho-N-acetylmuramoyl--N-acetylglucosamine-L-ala-D-glu-meso-2-6-diaminopimeloyl-D-ala-D-ala  (cytosol)
   Genes: asol:BEN76_03690 or crs:FQB35_11095 or gvh:HMPREF9231_0015 or cpy:Cphy_1337

2. Udp-N-Acetyl-D-Glucosamine:Undecaprenyl-Diphospho-N-Acetylmuramoyl-L-Alanyl-Gamma-D-Glutamyl-Meso-2,6-Diaminopimeloyl-D-Alanyl-D-Alanine 4-Beta-N-Acetylglucosaminlytransferase, EC 2.4.1.227
   Undecaprenyl-diphospho-N-acetylmuramoyl-L-alanyl-D-glutamyl-meso-2-6-diaminopimeloyl-D-alanyl-D-alanine + UDP-N-acetylglucosamine ⇌ Undecaprenyl-diphospho-N-acetylmuramoyl--N-acetylglucosamine-L-ala-D-glu-meso-2-6-diaminopimeloyl-D-ala-D-ala + UDP  (cytosol)
   Genes: lxy:O159_16300 or gvh:HMPREF9231_1083

3. Udp-N-Acetylmuramoyl-L-Alanyl-D-Glutamyl-L-Lysine:Alanyl-D-Alanine Ligase (Adp-Forming), EC 6.3.2.10
   UDP-N-acetylmuramoyl-L-alanyl-D-glutamyl-L-lysine + ATP + Ala-Ala ⇌ UDP-N-acetylmuramoyl-L-alanyl-D-glutamyl-L-lysyl-D-alanyl-D-alanine + ADP + Phosphate + H+  (cytosol)
   Genes: slac:SKTS_14590 or gvh:HMPREF9231_1087

4. Undecaprenyl-diphosphate phosphohydrolase, EC 3.6.1.27
   Bactoprenyl diphosphate + H2O → Phosphate + 2 H+ + Undecaprenylphosphate  (cytosol)
   Genes: sgg:SGGBAA2069_c17470

5. Udpmurac(Oyl-L-Ala-D-Gamma-Glu-L-Lys-D-Ala-D-Ala):Undecaprenyl-Phosphate Phospho-N-Acetylmuramoyl-Pentapeptide-Transferase, EC 2.7.8.13
   UDPMurAc(oyl-L-Ala-D-gamma-Glu-L-Lys-D-Ala-D-Ala) + Undecaprenylphosphate ⇌ MurAc(oyl-L-Ala-D-gamma-Glu-L-Lys-D-Ala-D-Ala)-diphospho- undecaprenol + UMP  (cytosol)
   Genes: gvh:HMPREF9231_1086

6. Udp-N-Acetylmuramoyl-L-Alanyl-Gamma-D-Glutamyl-Meso-2,6-Diaminopimeloyl-D-Alanyl-D-Alanine:Undecaprenyl-Phosphate Phospho-N-Acetylmuramoyl-Pentapeptide-Transferase, EC 2.7.8.13
   UDP-N-acetylmuramoyl-L-alanyl-D-glutamyl-6-carboxy-L-lysyl-D-alanyl- D-alanine + Undecaprenylphosphate ⇌ Undecaprenyl-diphospho-N-acetylmuramoyl-L-alanyl-D-glutamyl-meso-2-6-diaminopimeloyl-D-alanyl-D-alanine + UMP  (cytosol)
   Genes: gvh:HMPREF9231_1086

7. Udp-N-Acetyl-D-Glucosamine:N-Acetyl-Alpha-D-Muramyl(Oyl-L-Ala-Gamma-D-Glu-L-Lys-D-Ala-D-Ala)-Diphosphoundecaprenol 4-Beta-N-Acetylglucosaminlytransferase, EC 2.4.1.227
   UDP-N-acetylglucosamine + MurAc(oyl-L-Ala-D-gamma-Glu-L-Lys-D-Ala-D-Ala)-diphospho- undecaprenol ⇌ Undecaprenyl-diphospho-N-acetylmuramoyl-(N-acetylglucosamine)-L-alanyl-gamma-D-glutamyl-L-lysyl-D-alanyl-D-alanine + UDP  (cytosol)
   Genes: lxy:O159_16300 or gvh:HMPREF9231_1083

8. L-alanyl-tRNA:undecaprenyl-diphospho-N-acetylmuramoyl-(N-acetylglucosamine)-L-alanyl-gamma-D-glutamyl-L-lysyl-D-alanyl-D-alanine N6-alanyltransferase, EC 2.3.2.10
   L-Alanyl-tRNA + Undecaprenyl-diphospho-N-acetylmuramoyl-(N-acetylglucosamine)-L-alanyl-gamma-D-glutamyl-L-lysyl-D-alanyl-D-alanine ⇌ Undecaprenyl-diphospho-N-acetylmuramoyl-(N-acetylglucosamine)-L-alanyl-gamma-D-glutamyl-L-lysyl-(L-alanyl)-D-alanyl-D-alanine + tRNA(Ala) + H+  (cytosol)
   Genes: gvh:HMPREF9231_1109

Subsystem: Peptidoglycan biosynthesis